reduced_model_S40 (LewisLabUCSD/iCHO3K): PURINE METABOLISM
Organism: an organism or community that the file does not name
32 reactions and 33 genes.

1. ATP/AMP transport, peroxisomal (r0812)
   atp c10h12n5o13p3 [cytosol] + amp c10h12n5o7p [peroxisome] ⇌ amp c10h12n5o7p [cytosol] + atp c10h12n5o13p3 [peroxisome]
   Genes: Slc25a17

2. Adenosine 5-monophosphate phosphohydrolase (mitochondrial) (r0047), EC 3.1.3.5
   h2o + amp c10h12n5o7p → phosphate + adenosine  (mitochondrion)
   Genes: Nt5c2 or Nt5c1a or Nt5c3a or Nt5c or Nt5e or Nt5c1b or Nt5m

3. 2',3'-Cyclic AMP 3'-nucleotidohydrolase (lysosomal) (23PDE7pl)
   h2o + 2',3'-Cyclic AMP → H+ + 3'-amp(2-)  (lysosome)
   Genes: Cnp

4. 3'-nucleotidase (AMP), lysosome (3NTD7l), EC 3.1.3.6
   h2o + 3'-amp(2-) → phosphate + adenosine  (lysosome)
   Genes: Acp2 or Acp3 or Acp6 or Acp5 or Acp4

5. Adenosine deaminase (ADA), EC 3.5.4.4
   H+ + h2o + adenosine → ammonium + inosine  (cytosol)
   Genes: Ada

6. purine-nucleoside phosphorylase (Inosine) (PUNP5), EC 2.4.2.1, 2.4.2.15
   phosphate + inosine ⇌ alpha-d-ribose 1-phosphate + hypoxanthine  (cytosol)
   Genes: Pnp

7. purine-nucleoside phosphorylase (Deoxyinosine) (PUNP6), EC 2.4.2.1, 2.4.2.4
   phosphate + deoxyinosine ⇌ 2-deoxy-d-ribose 1-phosphate + hypoxanthine  (cytosol)
   Genes: Pnp

8. purine-nucleoside phosphorylase (Deoxyadenosine) (PUNP2), EC 2.4.2.1
   phosphate + deoxyadenosine ⇌ adenine + 2-deoxy-d-ribose 1-phosphate  (cytosol)
   Genes: Pnp

9. purine-nucleoside phosphorylase (Deoxyguanosine) (PUNP4), EC 2.4.2.1, 2.4.2.4
   phosphate + deoxyguanosine ⇌ 2-deoxy-d-ribose 1-phosphate + guanine  (cytosol)
   Genes: Pnp

10. purine-nucleoside phosphorylase (Guanosine) (PUNP3), EC 2.4.2.1, 2.4.2.15
   phosphate + guanosine ⇌ alpha-d-ribose 1-phosphate + guanine  (cytosol)
   Genes: Pnp

11. Adenosine deaminase, extracellular (ADAe), EC 3.5.4.4
   H+ + h2o + adenosine → ammonium + inosine  (extracellular space)
   Genes: Ada

12. glutamine phosphoribosyldiphosphate amidotransferase (GLUPRT), EC 2.4.2.14
   h2o + l-glutamine + 5-phospho-alpha-d-ribose 1-diphosphate → diphosphate + l-glutamate(1-) + 5-phospho-beta-d-ribosylamine  (cytosol)
   Genes: Ppat

13. phosphoribosylglycinamide synthase (PRAGSr), EC 6.3.4.13
   atp c10h12n5o13p3 + glycine + 5-phospho-beta-d-ribosylamine → H+ + phosphate + adp c10h12n5o10p2 + n1-(5-phospho-d-ribosyl)glycinamide  (cytosol)
   Genes: Gart

14. phosphoribosylglycinamide formyltransferase (GARFT), EC 2.1.2.2
   10-formyltetrahydrofolate + n1-(5-phospho-d-ribosyl)glycinamide → H+ + 5,6,7,8-tetrahydrofolate + n2-formyl-n1-(5-phospho-d-ribosyl)glycinamide  (cytosol)
   Genes: Gart

15. phosphoribosylformylglycinamidine synthase (PRFGS), EC 6.3.5.3
   atp c10h12n5o13p3 + h2o + l-glutamine + n2-formyl-n1-(5-phospho-d-ribosyl)glycinamide → H+ + l-glutamate(1-) + phosphate + adp c10h12n5o10p2 + 2-(formamido)-n1-(5-phospho-d-ribosyl)acetamidine  (cytosol)
   Genes: Pfas

16. 2-(Formamido)-N1-(5-phosphoribosyl)acetamidine cyclo-ligase (ADP-forming) Purine metabolism EC:6.3.3.1 (PRAIS)
   atp c10h12n5o13p3 + 2-(formamido)-n1-(5-phospho-d-ribosyl)acetamidine → 2 H+ + phosphate + adp c10h12n5o10p2 + 5-amino-1-(5-phospho-d-ribosyl)imidazole  (cytosol)
   Genes: Gart

17. phosphoribosylaminoimidazole carboxylase (AIRCr), EC 4.1.1.21
   co2 + 5-amino-1-(5-phospho-d-ribosyl)imidazole ⇌ H+ + 5-amino-1-(5-phospho-d-ribosyl)imidazole-4-carboxylate  (cytosol)
   Genes: Paics

18. phosphoribosylaminoimidazolesuccinocarboxamide synthase (PRASCS)
   l-aspartate(1-) + atp c10h12n5o13p3 + 5-amino-1-(5-phospho-d-ribosyl)imidazole-4-carboxylate ⇌ H+ + phosphate + adp c10h12n5o10p2 + (s)-2-[5-amino-1-(5-phospho-d-ribosyl)imidazole-4-carboxamido]succinate  (cytosol)
   Genes: Paics

19. adenylosuccinate lyase (ADSL2)
   (s)-2-[5-amino-1-(5-phospho-d-ribosyl)imidazole-4-carboxamido]succinate → fumarate + 5-amino-1-(5-phospho-d-ribosyl)imidazole-4-carboxamide  (cytosol)
   Genes: Adsl

20. phosphoribosylaminoimidazolecarboxamide formyltransferase (AICART), EC 2.1.2.3
   5-amino-1-(5-phospho-d-ribosyl)imidazole-4-carboxamide + 10-formyltetrahydrofolate ⇌ 5,6,7,8-tetrahydrofolate + 5-formamido-1-(5-phospho-d-ribosyl)imidazole-4-carboxamide  (cytosol)
   Genes: Atic

21. IMP cyclohydrolase (IMPC), EC 2.1.2.3, 3.5.4.10
   5-formamido-1-(5-phospho-d-ribosyl)imidazole-4-carboxamide → h2o + imp c10h11n4o8p  (cytosol)
   Genes: Atic

22. 5'-nucleotidase (IMP) (NTD11), EC 3.1.3.5, 3.1.3.99
   h2o + imp c10h11n4o8p → phosphate + inosine  (cytosol)
   Genes: Nt5c2 or Nt5c1b or Nt5c1a or Nt5c3a or Nt5e

23. NADH:Guanosine-5-Phosphate Oxidoreductase (Deaminating) (r0276)
   ammonium + NADP+ + imp c10h11n4o8p ⇌ 2 H+ + NADPH + gmp c10h12n5o8p  (cytosol)
   Genes: Gmpr2 or Gmpr

24. 5'-nucleotidase (dAMP), lysosome (NTD6l), EC 3.1.3.5, 3.1.3.89
   h2o + damp(2-) → phosphate + 2-deoxyadenosine  (lysosome)
   Genes: Acp2 or Acp3 or Acp6 or Acp5

25. 5'-nucleotidase (AMP), lysosome (NTD7l), EC 3.1.3.5
   h2o + amp c10h12n5o7p → phosphate + adenosine  (lysosome)
   Genes: Acp2 or Acp3 or Acp6 or Acp5

26. 5'-nucleotidase (dGMP), lysosomal (NTD8l), EC 3.1.3.5, 3.1.3.89
   h2o + DGMP → phosphate + deoxyguanosine  (lysosome)
   Genes: Acp2 or Acp3 or Acp6 or Acp5

27. 5'-nucleotidase (GMP), lysosome (NTD9l), EC 3.1.3.5
   h2o + gmp c10h12n5o8p → phosphate + guanosine  (lysosome)
   Genes: Acp2 or Acp3 or Acp6 or Acp5

28. Pyrophosphate phosphohydrolase EC:3.6.1.1 (r0009)
   h2o + diphosphate → H+ + 2 phosphate  (peroxisome)
   Genes: Ppa1 or Lhpp or LOC100756805

29. AMP:pyrophosphate phosphoribosyltransferase Purine metabolism EC:2.4.2.7 (r0051), EC 2.4.2.8
   diphosphate + amp c10h12n5o7p ⇌ adenine + 5-phospho-alpha-d-ribose 1-diphosphate  (extracellular space)
   Genes: Hprt1 and Aprt

30. Guanosine 5-triphosphate pyrophosphohydrolase Purine metabolism EC:3.6.1.19 (r0119)
   h2o + gtp c10h12n5o14p3 → H+ + diphosphate + gmp c10h12n5o8p  (cytosol)
   Genes: Itpa

31. xanthine dehydrogenase (XAND), EC 1.17.1.4
   h2o + NAD+ + xanthine → H+ + NADH + urate c5h4n4o3  (cytosol)
   Genes: Xdh

32. RE2888 (RE2888C)
   hydrogen peroxide + urate c5h4n4o3 ⇌ urea ch4n2o + alloxan  (cytosol)
   Genes: Tpo or Prdx6